Glutamate degradation/synthesis in Homo sapiens
Subsystem of S1SBMLmodel (Benjamin-Reyes-S/MitoCore-curation-workflow), a genome-scale metabolic model of Homo sapiens. It holds 4 reactions and 2 genes.

- H2O [mitochondrion] + NAD [mitochondrion] + L-Glutamate [mitochondrion] + 0.000165948 prot_pool pseudometabolite for unmeasured proteins [autoPACMEN] => Ammonia [mitochondrion] + H [mitochondrion] + NADH [mitochondrion] + 2-Oxoglutarate [mitochondrion] + arm reaction metabolite for splitting of GLUDxm [sMOMENT]. GLUDxm L-Glutamate + NAD+ + H2O --> 2-Oxoglutarate + NH3 + NADH + H+ (EC 1.4.1.3), encoded by GLUD2.
- H2O [mitochondrion] + NAD [mitochondrion] + L-Glutamate [mitochondrion] + 2.70124e-06 Pseudo-metabolite of protein ENSG00000148672 [sMOMENT] + 0.000165851 prot_pool pseudometabolite for unmeasured proteins [autoPACMEN] => Ammonia [mitochondrion] + H [mitochondrion] + NADH [mitochondrion] + 2-Oxoglutarate [mitochondrion] + arm reaction metabolite for splitting of GLUDxm [sMOMENT]. GLUDxm L-Glutamate + NAD+ + H2O --> 2-Oxoglutarate + NH3 + NADH + H+ (EC 1.4.1.3), encoded by GLUD1.
- H2O [mitochondrion] + NADP [mitochondrion] + L-Glutamate [mitochondrion] + 0.000124866 prot_pool pseudometabolite for unmeasured proteins [autoPACMEN] => Ammonia [mitochondrion] + H [mitochondrion] + NADPH [mitochondrion] + 2-Oxoglutarate [mitochondrion] + arm reaction metabolite for splitting of GLUDym [sMOMENT]. GLUDym L-Glutamate + NADP+ + H2O --> 2-Oxoglutarate + NH3 + NADPH + H+ (EC 1.4.1.3, 1.4.1.13, 1.4.1.4), encoded by GLUD2.
- H2O [mitochondrion] + NADP [mitochondrion] + L-Glutamate [mitochondrion] + 2.03252e-06 Pseudo-metabolite of protein ENSG00000148672 [sMOMENT] + 0.000124793 prot_pool pseudometabolite for unmeasured proteins [autoPACMEN] => Ammonia [mitochondrion] + H [mitochondrion] + NADPH [mitochondrion] + 2-Oxoglutarate [mitochondrion] + arm reaction metabolite for splitting of GLUDym [sMOMENT]. GLUDym L-Glutamate + NADP+ + H2O --> 2-Oxoglutarate + NH3 + NADPH + H+ (EC 1.4.1.3, 1.4.1.13, 1.4.1.4), encoded by GLUD1.

Genes: GLUD2, GLUD1